Alanine and aspartate metabolism in Escherichia coli KTE188
Subsystem of AGORA2 Escherichia coli KTE188, a genome-scale metabolic model of Escherichia coli KTE188, version 2.01. It holds 12 reactions and 18 genes.

- L-alanine <-> D-alanine in the cytosol. Alanine Racemase (EC 5.1.1.1), encoded by 1181734.3.2332.peg or 1181734.3.4932.peg. Rhea 20252; KEGG R00401; MetaNetX MNXR95693.
- 2 D-alanine + ATP -> ADP + D-Alanyl-D-alanine + H+ + phosphate in the cytosol. D-alanine--D-alanine ligase (EC 6.3.2.4), no gene assigned. MetaNetX MNXR614.
- D-alanine + FAD + H2O -> FADH2 + Ammonium + Pyruvate in the cytosol. D-Amino acid dehydrogenase (EC 1.4.99.1), encoded by A13M_RS12800 or WP_001266908.1. MetaNetX MNXR82105.
- N-acetyl-L-aspartate(2-) + H2O -> Acetate + L-aspartate in the cytosol. N-Acetyl-L-Aspartate Amidohydrolase (EC 3.5.1.15), encoded by A13M_RS15235. MetaNetX MNXR101806.
- L-aspartate + ATP + L-citrulline -> AMP + N(omega)-(L-Arginino)succinate + H+ + Diphosphate in the cytosol. Argininosuccinate Synthase (EC 6.3.4.5), encoded by 1181734.3.3828_23.peg. Rhea 10935; KEGG R01954; MetaNetX MNXR95949.
- N(omega)-(L-Arginino)succinate <-> L-arginine + Fumarate in the cytosol. Argininosuccinate Lyase (EC 4.3.2.1), encoded by 1181734.3.1539_25.peg or 1181734.3.4828_26.peg. Rhea 24023; KEGG R01086; MetaNetX MNXR95948.
- L-aspartate + ATP + L-glutamine + H2O -> AMP + L-asparagine + L-glutamate + H+ + Diphosphate in the cytosol. Asparagine Synthase (Glutamine-Hydrolysing) (EC 6.3.5.4), encoded by 1181734.3.985_11.peg. Rhea 12231; KEGG R00578; MetaNetX MNXR96059.
- L-aspartate + ATP + Ammonium <-> ADP + L-asparagine + H+ + phosphate in the cytosol. L Aspartate ammonia ligase ADP forming, encoded by A13M_RS06940. MetaNetX MNXR93660.
- L-asparagine + H2O -> L-aspartate + Ammonium in the cytosol. L-Asparagine Amidohydrolase / Cyanoamino Acid Metabolism / Nitrogen Metabolism Ec:3.5.1.1 Ec:3.5.1.38, encoded by 1181734.3.1814_16.peg or 1181734.3.3450_15.peg. MetaNetX MNXR81754.
- L-aspartate + ATP + Ammonium -> AMP + L-asparagine + H+ + Diphosphate in the cytosol. asparagine synthetase (EC 6.3.1.1), encoded by 1181734.3.4597.peg. MetaNetX MNXR81756.
- L-aspartate -> Fumarate + Ammonium in the cytosol. L-aspartase (EC 4.3.1.1), encoded by A13M_RS23675 or WP_000069437.1. Rhea 16604; KEGG R00490; MetaNetX MNXR96099.
- 2-Oxoglutarate + L-aspartate <-> L-glutamate + Oxaloacetate in the cytosol. Aspartate Transaminase (EC 2.6.1.1), encoded by 1181734.3.1237.peg or 1181734.3.1333.peg or 1181734.3.3147.peg. Rhea 21827; KEGG R00355; MetaNetX MNXR96079.

Genes: 1181734.3.2332.peg, 1181734.3.4932.peg, 1181734.3.1539_25.peg, 1181734.3.4828_26.peg, 1181734.3.3828_23.peg, 1181734.3.985_11.peg, 1181734.3.4597.peg, A13M_RS06940, A13M_RS23675, WP_000069437.1, 1181734.3.1237.peg, 1181734.3.1333.peg, 1181734.3.3147.peg, A13M_RS12800, WP_001266908.1, A13M_RS15235, 1181734.3.1814_16.peg, 1181734.3.3450_15.peg